AGORA2 Escherichia coli KTE86: Peptide metabolism
Organism: Escherichia coli KTE86
18 reactions and 10 genes.

1. Hydrolysis of L-alanyl-L-aspartate (ALAASP1c), EC 3.4.11.23
   L-alanyl-L-aspartate + Water ⇌ L-alanine + L-aspartate  (cytosol)
   Genes: (WP_001018194.1 or A1W5_RS21855) or A1W5_RS15865 or A1W5_RS08570 or A1W5_RS17965 or A1W5_RS21390 or A1W5_RS18495 or (WP_000133524.1 or A1W5_RS07970) or (A1W5_RS18495 or A1W5_RS23065)

2. Hydrolysis of L-alanyl-L-glutamine (ALAGLN1c), EC 3.4.11.23
   L-alanyl-L-glutamine + Water ⇌ L-alanine + L-glutamine  (cytosol)
   Genes: (WP_001018194.1 or A1W5_RS21855) or A1W5_RS15865 or A1W5_RS08570 or A1W5_RS17965 or A1W5_RS21390 or A1W5_RS18495 or (WP_000133524.1 or A1W5_RS07970) or (A1W5_RS18495 or A1W5_RS23065)

3. Hydrolysis of L-alanyl-L-glutamate (ALAGLU1c), EC 3.4.11.23
   L-alanyl-L-glutamate + Water ⇌ L-alanine + L-glutamate  (cytosol)
   Genes: (WP_001018194.1 or A1W5_RS21855) or A1W5_RS15865 or A1W5_RS08570 or A1W5_RS17965 or A1W5_RS21390 or A1W5_RS18495 or (WP_000133524.1 or A1W5_RS07970) or (A1W5_RS18495 or A1W5_RS23065)

4. Hydrolysis of L-alanylglycine (ALAGLY1c), EC 3.4.11.23
   L-alanylglycine + Water ⇌ L-alanine + Glycine  (cytosol)
   Genes: (WP_001018194.1 or A1W5_RS21855) or A1W5_RS15865 or A1W5_RS08570 or A1W5_RS17965 or A1W5_RS21390 or A1W5_RS18495 or (WP_000133524.1 or A1W5_RS07970) or (A1W5_RS18495 or A1W5_RS23065)

5. Hydrolysis of L-alanyl-L-histidine (ALAHIS1c), EC 3.4.11.23
   L-alanyl-L-histidine + Water ⇌ L-alanine + L-histidine  (cytosol)
   Genes: (WP_001018194.1 or A1W5_RS21855) or A1W5_RS15865 or A1W5_RS08570 or A1W5_RS17965 or A1W5_RS21390 or A1W5_RS18495 or (WP_000133524.1 or A1W5_RS07970) or (A1W5_RS18495 or A1W5_RS23065)

6. Hydrolysis of L-alanyl-L-leucine (ALALEU1c), EC 3.4.11.23
   L-alanyl-L-leucine + Water ⇌ L-alanine + L-leucine  (cytosol)
   Genes: (A1W5_RS21855 or WP_001018194.1) or A1W5_RS15865 or A1W5_RS08570 or A1W5_RS17965 or A1W5_RS21390 or A1W5_RS18495 or (WP_000133524.1 or A1W5_RS07970) or (A1W5_RS18495 or A1W5_RS23065)

7. Hydrolysis of L-alanyl-L-threonine (ALATHR1c), EC 3.4.11.23
   L-alanyl-L-threonine + Water ⇌ L-alanine + L-threonine  (cytosol)
   Genes: (WP_001018194.1 or A1W5_RS21855) or A1W5_RS15865 or A1W5_RS08570 or A1W5_RS17965 or A1W5_RS21390 or A1W5_RS18495 or (A1W5_RS07970 or WP_000133524.1) or (A1W5_RS18495 or A1W5_RS23065)

8. Hydrolysis of L-methionyl-L-alanine (METALA1c), EC 3.4.11.23
   Water + L-methionyl-L-alanine ⇌ L-alanine + L-methionine  (cytosol)
   Genes: (WP_001018194.1 or A1W5_RS21855) or A1W5_RS15865 or A1W5_RS08570 or A1W5_RS17965 or A1W5_RS21390 or A1W5_RS18495 or (WP_000133524.1 or A1W5_RS07970) or (A1W5_RS23065 or A1W5_RS18495)

9. Hydrolysis of Glycyl-L-methionine (GLYMET1c), EC 3.4.11.23
   Glycyl-L-methionine + Water ⇌ Glycine + L-methionine  (cytosol)
   Genes: (A1W5_RS21855 or WP_001018194.1) or A1W5_RS15865 or A1W5_RS08570 or A1W5_RS17965 or A1W5_RS21390 or A1W5_RS18495 or (A1W5_RS07970 or WP_000133524.1) or (A1W5_RS23065 or A1W5_RS18495)

10. Hydrolysis of Glycyl-L-asparagine (GLYASN1c), EC 3.4.11.23
   Glycyl-L-asparagine + Water ⇌ L-asparagine + Glycine  (cytosol)
   Genes: (A1W5_RS21855 or WP_001018194.1) or A1W5_RS15865 or A1W5_RS08570 or A1W5_RS17965 or A1W5_RS21390 or A1W5_RS18495 or (A1W5_RS07970 or WP_000133524.1) or (A1W5_RS23065 or A1W5_RS18495)

11. Hydrolysis of Glycyl-L-aspartate (GLYASP1c), EC 3.4.11.23
   Glycyl-L-aspartate + Water ⇌ L-aspartate + Glycine  (cytosol)
   Genes: (WP_001018194.1 or A1W5_RS21855) or A1W5_RS15865 or A1W5_RS08570 or A1W5_RS17965 or A1W5_RS21390 or A1W5_RS18495 or (WP_000133524.1 or A1W5_RS07970) or (A1W5_RS23065 or A1W5_RS18495)

12. Hydrolysis of Glycyl-L-glutamine (GLYGLN1c), EC 3.4.11.23
   Glycyl-L-glutamine + Water ⇌ L-glutamine + Glycine  (cytosol)
   Genes: (A1W5_RS21855 or WP_001018194.1) or A1W5_RS15865 or A1W5_RS08570 or A1W5_RS17965 or A1W5_RS21390 or A1W5_RS18495 or (WP_000133524.1 or A1W5_RS07970) or (A1W5_RS23065 or A1W5_RS18495)

13. Hydrolysis of Glycyl-L-glutamate (GLYGLU1c), EC 3.4.11.23
   Glycyl-L-glutamate + Water ⇌ L-glutamate + Glycine  (cytosol)
   Genes: (A1W5_RS21855 or WP_001018194.1) or A1W5_RS15865 or A1W5_RS08570 or A1W5_RS17965 or A1W5_RS21390 or A1W5_RS18495 or (WP_000133524.1 or A1W5_RS07970) or (A1W5_RS18495 or A1W5_RS23065)

14. Hydrolysis of Glycylleucine (GLYLEUHYDROc), EC 3.4.11.2
   Glycylleucine + Water ⇌ Glycine + L-leucine  (cytosol)
   Genes: (A1W5_RS21855 or WP_001018194.1) or A1W5_RS15865 or A1W5_RS08570 or A1W5_RS17965 or A1W5_RS21390 or A1W5_RS18495 or (WP_000133524.1 or A1W5_RS07970) or (A1W5_RS23065 or A1W5_RS18495)

15. Hydrolysis of Glycylphenylalanine (GLYPHEHYc), EC 3.4.11.2
   Glycylphenylalanine + Water ⇌ Glycine + L-phenylalanine  (cytosol)
   Genes: (WP_001018194.1 or A1W5_RS21855) or A1W5_RS15865 or A1W5_RS08570 or A1W5_RS17965 or A1W5_RS21390 or A1W5_RS18495 or (A1W5_RS07970 or WP_000133524.1) or (A1W5_RS23065 or A1W5_RS18495)

16. Hydrolysis of Prolylglycine (GLYPROPRO1c), EC 3.4.13.18
   Glycylproline + Water ⇌ Glycine + L-proline  (cytosol)
   Genes: (WP_001018194.1 or A1W5_RS21855) or A1W5_RS15865 or A1W5_RS08570 or A1W5_RS17965 or A1W5_RS21390 or A1W5_RS18495 or (WP_000133524.1 or A1W5_RS07970) or (A1W5_RS23065 or A1W5_RS18495)

17. Hydrolysis of Glycyl-L-tyrosine (GLYTYR1c), EC 3.4.11.23
   Glycyl-L-tyrosine + Water ⇌ Glycine + L-tyrosine  (cytosol)
   Genes: (WP_001018194.1 or A1W5_RS21855) or A1W5_RS15865 or A1W5_RS08570 or A1W5_RS17965 or A1W5_RS21390 or A1W5_RS18495 or (WP_000133524.1 or A1W5_RS07970) or (A1W5_RS18495 or A1W5_RS23065)

18. Gly-Cys aminopeptidase (AMPTASEGC)
   Gly-Cys + Water → L-cysteine + Glycine  (cytosol)
   Genes: (WP_001018194.1 or A1W5_RS21855) or A1W5_RS15865 or A1W5_RS08570 or A1W5_RS17965 or A1W5_RS21390 or A1W5_RS18495 or (WP_000133524.1 or A1W5_RS07970) or (A1W5_RS18495 or A1W5_RS23065)

Genes: WP_001018194.1, A1W5_RS21855, A1W5_RS15865, A1W5_RS08570, A1W5_RS17965, A1W5_RS21390, A1W5_RS18495, WP_000133524.1, A1W5_RS07970, A1W5_RS23065